pyrimidine deoxyribonucleotides biosynthesis from CTP in an organism or community that the file does not name
Subsystem of GCA_003086375-draft (mjrimon/Sulfolobus-panGEM), a genome-scale metabolic model of an organism or community that the file does not name. It holds 8 reactions and 17 genes.

1. ATP phosphohydrolase (protein-secreting) (rxn00062_c0), EC 7.6.2.2, 3.6.3.44
   H2O + ATP → H+ + ADP + Phosphate  (cytosol)
   Genes: (PVU69663.1 and PVU69664.1 and PVU69665.1 and PVU69666.1 and PVU69816.1 and PVU70435.1 and PVU70520.1 and PVU70718.1 and PVU71077.1) or PVU69591.1 or PVU69641.1 or PVU69699.1 or PVU70458.1 or PVU70875.1 or PVU70987.1

2. ATP:dTMP phosphotransferase (rxn01513_c0), EC 2.7.4.12, 2.7.4.13, 2.7.4.9
   H+ + ATP + dTMP ⇌ ADP + dTDP  (cytosol)
   Genes: PVU71152.1

3. ATP:dUMP phosphotransferase (rxn01517_c0), EC 2.7.4.12, 2.7.4.13, 2.7.4.9
   H+ + ATP + dUMP ⇌ ADP + dUDP  (cytosol)
   Genes: PVU71152.1

4. 2'-Deoxyadenosine 5'-diphosphate:oxidized-thioredoxin 2'-oxidoreductase (rxn05231_c0), EC 1.17.4.1
   ADP + trdrd → H2O + dADP + trdox  (cytosol)
   Genes: PVU71097.1

5. 2'-Deoxyribonucleoside diphosphate:oxidized-thioredoxin 2'-oxidoreductase (rxn06641_c0), EC 1.17.4.1
   H2O + trdox + 2'-Deoxyribonucleoside diphosphate ⇌ trdrd + Ribonucleoside diphosphate  (cytosol)
   Genes: PVU71097.1

6. 2'-Deoxyguanosine 5'-diphosphate:oxidized-thioredoxin 2'-oxidoreductase (rxn05233_c0), EC 1.17.4.1
   GDP + trdrd → H2O + trdox + dGDP  (cytosol)
   Genes: PVU71097.1

7. 2'-Deoxyuridine 5'-diphosphate:oxidized-thioredoxin 2'-oxidoreductase (rxn06075_c0), EC 1.17.4.1
   UDP + trdrd → H2O + dUDP + trdox  (cytosol)
   Genes: PVU71097.1

8. 2'-Deoxycytidine diphosphate:oxidized-thioredoxin 2'-oxidoreductase (rxn06076_c0), EC 1.17.4.1
   CDP + trdrd → H2O + dCDP + trdox  (cytosol)
   Genes: PVU71097.1